Riboflavin metabolism in Bacillus cereus (strain AH187)
Subsystem of Path2Models BMID000000141172, a genome-scale metabolic model of Bacillus cereus (strain AH187). It holds 11 reactions and 12 genes.
The model assigns no subsystems; reactions are grouped by the KEGG pathway of their KEGG reaction, so a group may be only a fragment of its pathway. Arrows are two-way because the pipeline did not curate directions.

1. ATP:FMN adenylyltransferase, EC 2.7.7.2
   H(+) + ATP + flavin mononucleotide ⇌ diphosphate(3-) + FAD  (intracellular)
   Genes: BCAH187_A3856 or MetaCyc_GHXM_3800_MONOMER

2. GTP 7,8-8,9-dihydrolase (diphosphate-forming), EC 3.5.4.25
   3 H2O + GTP ⇌ 2 H(+) + diphosphate(3-) + formate + 2,5-diamino-4-hydroxy-6-(5-phosphonatoribosylamino)pyrimidine(3-)  (intracellular)
   Genes: BCAH187_A4245 or MetaCyc_GHXM_4180_MONOMER

3. 2,5-Diamino-6-hydroxy-4-(5-phosphoribosylamino)-pyrimidine 2-aminohydrolase, EC 3.5.4.26
   H(+) + H2O + 2,5-diamino-4-hydroxy-6-(5-phosphonatoribosylamino)pyrimidine(3-) ⇌ NH4(+) + 5-amino-6-(5-phospho-D-ribosylamino)uracil  (intracellular)
   Genes: BCAH187_A4243 or MetaCyc_GHXM_4178_MONOMER

4. 5-amino-6-(5-phosphoribitylamino)uracil:NADP+ 1'-oxidoreductase, EC 1.1.1.193
   H(+) + 5-amino-6-(5-phospho-D-ribosylamino)uracil + NADPH ⇌ 5-amino-6-(5-phospho-D-ribitylamino)uracil + NADP(+)  (intracellular)
   Genes: BCAH187_A4243 or MetaCyc_GHXM_4178_MONOMER

5. R07280, EC 3.1.3.-
   5-amino-6-(D-ribitylamino)uracil + phosphate ⇌ 5-amino-6-(5-phospho-D-ribitylamino)uracil + H2O  (intracellular)

6. FMNH2:NADP+ oxidoreductase, EC 1.5.1.-, 1.5.1.29, 1.5.1.38, 1.5.1.39
   2 H(+) + flavin mononucleotide + NADPH ⇌ FMNH2 + NADP(+)  (intracellular)
   Genes: MetaCyc_GHXM_1745_MONOMER or MetaCyc_GHXM_5265_MONOMER

7. D-ribulose 5-phosphate formate-lyase (L-3,4-dihydroxybutan-2-one 4-phosphate-forming), EC 4.1.99.12
   H(+) + 1-deoxy-L-glycero-tetrulose 4-phosphate + formate ⇌ D-ribulose 5-phosphate(2-)  (intracellular)
   Genes: BCAH187_A4245 or MetaCyc_GHXM_4180_MONOMER

8. ATP:riboflavin 5'-phosphotransferase, EC 2.7.1.26
   H(+) + flavin mononucleotide + ADP ⇌ riboflavin + ATP  (intracellular)
   Genes: BCAH187_A3856 or MetaCyc_GHXM_3800_MONOMER

9. 6,7-Dimethyl-8-(1-D-ribityl)lumazine:6,7-dimethyl-8-(1-D-ribityl)lumazine 2,3-butanediyltransferase, EC 2.5.1.9
   H(+) + riboflavin + 5-amino-6-(D-ribitylamino)uracil ⇌ H(+) + 2 6,7-dimethyl-8-(1-D-ribityl)lumazine  (intracellular)
   Genes: BCAH187_A4244 or MetaCyc_GHXM_4179_MONOMER

10. 5-amino-6-(D-ribitylamino)uracil butanedionetransferase, EC 2.5.1.78, 2.5.1.9
   H(+) + 6,7-dimethyl-8-(1-D-ribityl)lumazine + 2 H2O + phosphate ⇌ H(+) + 1-deoxy-L-glycero-tetrulose 4-phosphate + 5-amino-6-(D-ribitylamino)uracil  (intracellular)
   Genes: BCAH187_A4246 or MetaCyc_GHXM_4181_MONOMER

11. CTP:riboflavin 5'-phosphotransferase, EC 2.7.1.161
   H(+) + CDP + flavin mononucleotide ⇌ riboflavin + CTP(3-)  (intracellular)
   Genes: BCAH187_A3856